Styrene degradation in Chryseobacterium indologenes
Subsystem of 253.52 (emmamglass/ProbioticsAndWomensHealth), a genome-scale metabolic model of Chryseobacterium indologenes. It holds 3 reactions and 5 genes.
The model file names no subsystems; reactions are grouped by the subsystem or pathway that their identifiers have in BiGG, VMH, KEGG or MetaCyc, so a group may be only a fragment of its pathway.
Gene identifiers with a prefix, such as sdj:NCTC13534_00262, appear to be sequence matches in KEGG and can belong to other species.

1. rxn03704 (rxn03704_c), EC 1.13.11.2
   3-Vinylcatechol + O2 → 2-Hydroxy-6-oxoocta-2,4,7-trienoate + H+  (cytosol)
   Genes: sdj:NCTC13534_00262 or miz:BAB75_22750

2. Acrylamidase (rxn38278_c), EC 3.5.1.4
   Acrylamide + H2O → NH3 + Acrylate  (cytosol)
   Genes: cio:CEQ15_06240 or lagg:B0E33_10030

3. rxn03799 (rxn03799_c), EC 2.8.3.12
   Acrylate + Acetyl-CoA ⇌ Acetate + Acrylyl-CoA  (cytosol)
   Genes: acou:A5CBH24_21700